Biosynthesis of vancomycin group antibiotics in Thioalkalivibrio nitratireducens (strain DSM 14787 / UNIQEM 213 / ALEN2)
Subsystem of Path2Models BMID000000142488, a genome-scale metabolic model of Thioalkalivibrio nitratireducens (strain DSM 14787 / UNIQEM 213 / ALEN2). It holds 1 reaction and 2 genes.
The model assigns no subsystems; reactions are grouped by the KEGG pathway of their KEGG reaction, so a group may be only a fragment of its pathway. Arrows are two-way because the pipeline did not curate directions.

1. dTDPglucose 4,6-hydro-lyase, EC 4.2.1.46
   H2O + dTDP-4-dehydro-6-deoxy-alpha-D-glucose <-> dTDP-alpha-D-glucose  (intracellular)
   Genes: TVNIR_1927 or TVNIR_3849